Purine synthesis in Serratia liquefaciens
Subsystem of Serratia_liquefaciens_S45_bc45_testmultiplegenomes (TheMEMOLab/SalmonMicrobialGenomeAtlas_SMGA), a genome-scale metabolic model of Serratia liquefaciens. It holds 15 reactions and 13 genes.

1. adenylsuccinate lyase, EC 4.3.2.2
   N6-(1,2-Dicarboxyethyl)-AMP <=> AMP + Fumarate  (cytosol)
   Genes: Serratia_liquefaciens_S45_bc45__testmultiplegenomes.RAST.CDS.5082 or Serratia_liquefaciens_S45_bc45__testmultiplegenomes.RAST.CDS.5082

2. adenylosuccinate lyase, EC 4.3.2.2
   (S)-2-[5-Amino-1-(5-phospho-D-ribosyl)imidazole-4-carboxamido]succinate <=> 5-Amino-1-(5-Phospho-D-ribosyl)imidazole-4-carboxamide + Fumarate  (cytosol)
   Genes: Serratia_liquefaciens_S45_bc45__testmultiplegenomes.RAST.CDS.5082

3. Phosphoribosylaminoimidazolecarboxamide Formyltransferase, EC 2.1.2.3
   10-Formyltetrahydrofolate + 5-Amino-1-(5-Phospho-D-ribosyl)imidazole-4-carboxamide <=> 5-Formamido-1-(5-phospho-D-ribosyl)imidazole-4-carboxamide + 5,6,7,8-Tetrahydrofolate  (cytosol)
   Genes: Serratia_liquefaciens_S45_bc45__testmultiplegenomes.RAST.CDS.1608

4. IMP Cyclohydrolase, EC 2.1.2.3, 3.5.4.10
   H2O + IMP <=> 5-Formamido-1-(5-phospho-D-ribosyl)imidazole-4-carboxamide  (cytosol)
   Genes: Serratia_liquefaciens_S45_bc45__testmultiplegenomes.RAST.CDS.1608

5. 1-(5-Phosphoribosyl)-5-amino-4-imidazolecarboxamide:pyrophosphate phosphoribosyltransferase
   5-Amino-4-imidazolecarboxyamide + 5-Phospho-alpha-D-ribose 1-diphosphate => 5-Amino-1-(5-Phospho-D-ribosyl)imidazole-4-carboxamide + H+ + Diphosphate  (cytosol)
   Genes: Serratia_liquefaciens_S45_bc45__testmultiplegenomes.RAST.CDS.766

6. phosphoribosylaminoimidazole carboxylase (mutase rxn), EC 5.4.99.18
   5-amino-1-(5-phospho-D-ribosyl)imidazole-4-carboxylate <=> 5-phosphoribosyl-5-carboxyaminoimidazole  (cytosol)
   Genes: Serratia_liquefaciens_S45_bc45__testmultiplegenomes.RAST.CDS.731

7. Glutamine Phosphoribosyldiphosphate Amidotransferase, EC 2.4.2.14
   L-glutamine + H2O + 5-Phospho-alpha-D-ribose 1-diphosphate => L-glutamate + Diphosphate + 5-Phospho-beta-D-ribosylamine  (cytosol)
   Genes: Serratia_liquefaciens_S45_bc45__testmultiplegenomes.RAST.CDS.3534

8. phosphoribosylglycinamide synthetase
   ATP + Glycine + 5-Phospho-beta-D-ribosylamine => ADP + N1-(5-Phospho-D-ribosyl)glycinamide + H+ + phosphate  (cytosol)
   Genes: Serratia_liquefaciens_S45_bc45__testmultiplegenomes.RAST.CDS.1609

9. phosphoribosylglycinamide formyltransferase, irreversible
   10-Formyltetrahydrofolate + N1-(5-Phospho-D-ribosyl)glycinamide => N2-Formyl-N1-(5-phospho-D-ribosyl)glycinamide + H+ + 5,6,7,8-Tetrahydrofolate  (cytosol)
   Genes: Serratia_liquefaciens_S45_bc45__testmultiplegenomes.RAST.CDS.3303

10. Phosphoribosylformylglycinamidine Synthase, EC 6.3.5.3
   ATP + N2-Formyl-N1-(5-phospho-D-ribosyl)glycinamide + L-glutamine + H2O => ADP + 2-(Formamido)-N1-(5-phospho-D-ribosyl)acetamidine + L-glutamate + H+ + phosphate  (cytosol)
   Genes: Serratia_liquefaciens_S45_bc45__testmultiplegenomes.RAST.CDS.3161 and Serratia_liquefaciens_S45_bc45__testmultiplegenomes.RAST.CDS.3161

11. phosphoribosylaminoimidazole synthase, EC 6.3.3.1
   ATP + 2-(Formamido)-N1-(5-phospho-D-ribosyl)acetamidine => ADP + 5-amino-1-(5-phospho-D-ribosyl)imidazole + 2 H+ + phosphate  (cytosol)
   Genes: Serratia_liquefaciens_S45_bc45__testmultiplegenomes.RAST.CDS.3304

12. phosphoribosylaminoimidazole carboxylase, EC 6.3.4.18
   5-amino-1-(5-phospho-D-ribosyl)imidazole + ATP + Bicarbonate => 5-phosphoribosyl-5-carboxyaminoimidazole + ADP + H+ + phosphate  (cytosol)
   Genes: Serratia_liquefaciens_S45_bc45__testmultiplegenomes.RAST.CDS.732

13. GAR transformylase-T, EC 2.1.2, 2.1.2.-
   ATP + Formate + N1-(5-Phospho-D-ribosyl)glycinamide => ADP + N2-Formyl-N1-(5-phospho-D-ribosyl)glycinamide + H+ + phosphate  (cytosol)
   Genes: Serratia_liquefaciens_S45_bc45__testmultiplegenomes.RAST.CDS.4198

14. Insosine Kinase, EC 2.7.1.73
   ATP + Inosine => ADP + H+ + IMP  (cytosol)
   Genes: Serratia_liquefaciens_S45_bc45__testmultiplegenomes.RAST.CDS.755

15. phosphoribosylaminoimidazolesuccinocarboxamide synthase, EC 6.3.2.6
   5-amino-1-(5-phospho-D-ribosyl)imidazole-4-carboxylate + L-aspartate + ATP => (S)-2-[5-Amino-1-(5-phospho-D-ribosyl)imidazole-4-carboxamido]succinate + ADP + H+ + phosphate  (cytosol)
   Genes: Serratia_liquefaciens_S45_bc45__testmultiplegenomes.RAST.CDS.3327

Genes: Serratia_liquefaciens_S45_bc45__testmultiplegenomes.RAST.CDS.5082, Serratia_liquefaciens_S45_bc45__testmultiplegenomes.RAST.CDS.766, Serratia_liquefaciens_S45_bc45__testmultiplegenomes.RAST.CDS.1608, Serratia_liquefaciens_S45_bc45__testmultiplegenomes.RAST.CDS.732, Serratia_liquefaciens_S45_bc45__testmultiplegenomes.RAST.CDS.731, Serratia_liquefaciens_S45_bc45__testmultiplegenomes.RAST.CDS.3303, Serratia_liquefaciens_S45_bc45__testmultiplegenomes.RAST.CDS.4198, Serratia_liquefaciens_S45_bc45__testmultiplegenomes.RAST.CDS.3534, Serratia_liquefaciens_S45_bc45__testmultiplegenomes.RAST.CDS.755, Serratia_liquefaciens_S45_bc45__testmultiplegenomes.RAST.CDS.1609, Serratia_liquefaciens_S45_bc45__testmultiplegenomes.RAST.CDS.3304, Serratia_liquefaciens_S45_bc45__testmultiplegenomes.RAST.CDS.3327, Serratia_liquefaciens_S45_bc45__testmultiplegenomes.RAST.CDS.3161